One subsystem of constrainedNodule (diCenzo-Lab/011_2023_Soybean_FBA), a genome-scale metabolic model of an organism or community that the file does not name: 7 reactions and 6 genes.
The model file names no subsystems; reactions are grouped by the subsystem or pathway that their identifiers have in BiGG, VMH, KEGG or MetaCyc, so a group may be only a fragment of its pathway.

1. Bacteroid_FBP
   Bacteroid_fdp + Bacteroid_h2o -> Bacteroid_f6p + Bacteroid_pi  (cytosol)
   Genes: Bacteroid_blr4363

2. Bacteroid_TKT2
   Bacteroid_f6p + Bacteroid_g3p -> Bacteroid_e4p + Bacteroid_h + Bacteroid_xu5p__D  (cytosol)
   Genes: Bacteroid_blr2169

3. Bacteroid_FBA
   Bacteroid_fdp + Bacteroid_h <-> Bacteroid_dhap + Bacteroid_g3p  (cytosol)
   Genes: Bacteroid_bll1521

4. Bacteroid_TKT1
   Bacteroid_g3p + Bacteroid_s7p <-> Bacteroid_h + Bacteroid_r5p + Bacteroid_xu5p__D  (cytosol)
   Genes: Bacteroid_blr2169

5. Bacteroid_RPI
   Bacteroid_r5p <-> Bacteroid_ru5p__D  (cytosol)
   Genes: Bacteroid_blr3755

6. Bacteroid_PPDK
   Bacteroid_atp + Bacteroid_pi + Bacteroid_pyr -> Bacteroid_amp + Bacteroid_h + Bacteroid_pep + Bacteroid_ppi  (cytosol)
   Genes: Bacteroid_blr2538

7. Bacteroid_PGK
   Bacteroid_3pg + Bacteroid_atp <-> Bacteroid_13dpg + Bacteroid_adp  (cytosol)
   Genes: Bacteroid_bll1522

Genes: Bacteroid_bll1521, Bacteroid_blr4363, Bacteroid_bll1522, Bacteroid_blr2538, Bacteroid_blr3755, Bacteroid_blr2169

Subsystem: bja00710